Cardiolipin Biosynthesis CL(a-13:0/a-15:0/i-21:0/i-13:0)[rac] (SMP0591070)

Organism: Rattus norvegicus
Category: Metabolite Pathway / Metabolic
Propagated by homology from SMP0360982

Summary:
Cardiolipin (CL) is an important component of the inner mitochondrial membrane where it constitutes about 20% of the total lipid composition. It is essential for the optimal function of numerous enzymes that are involved in mitochondrial energy metabolism (Wikipedia). Cardiolipin biosynthesis occurs mainly in the mitochondria, but there also exists an alternative synthesis route for CDP-diacylglycerol that takes place in the endoplasmic reticulum. This second route may supplement this pathway. All membrane-localized enzymes are coloured dark green in the image. First, dihydroxyacetone phosphate (or glycerone phosphate) from glycolysis is used by the cytosolic enzyme glycerol-3-phosphate dehydrogenase [NAD(+)] to synthesize sn-glycerol 3-phosphate. Second, the mitochondrial outer membrane enzyme glycerol-3-phosphate acyltransferase esterifies an acyl-group to the sn-1 position of sn-glycerol 3-phosphate to form 1-acyl-sn-glycerol 3-phosphate (lysophosphatidic acid or LPA). Third, the enzyme 1-acyl-sn-glycerol-3-phosphate acyltransferase converts LPA into phosphatidic acid (PA or 1,2-diacyl-sn-glycerol 3-phosphate) by esterifying an acyl-group to the sn-2 position of the glycerol backbone. PA is then transferred to the inner mitochondrial membrane to continue cardiolipin synthesis. Fourth, magnesium-dependent phosphatidate cytidylyltransferase catalyzes the conversion of PA into CDP-diacylglycerol. Fifth, CDP-diacylglycerol--glycerol-3-phosphate 3-phosphatidyltransferase synthesizes phosphatidylglycerophosphate (PGP). Sixth, phosphatidylglycerophosphatase and protein-tyrosine phosphatase dephosphorylates PGP to form phosphatidylglycerol (PG). Last, cardiolipin synthase catalyzes the synthesis of cardiolipin by transferring a phosphatidyl group from a second CDP-diacylglycerol to PG. It requires a divalent metal cation cofactor.

References:
PMID 15057822, PMID 22673903, PMID 15489334, PMID 15632090